Achromobacter xylosoxidans GCA_027529565.1 (cristalzucsd/Achromobacter_xylosoxidans): Arginine and proline metabolism
Organism: Achromobacter xylosoxidans
35 reactions and 32 genes.
The model file names no subsystems; reactions are grouped by the subsystem or pathway that their identifiers have in BiGG, VMH, KEGG or MetaCyc, so a group may be only a fragment of its pathway.

reaction | equation | compartment | EC | gene rule | PMID
ACODA: Acetylornithine deacetylase | N2-Acetyl-L-ornithine + H2O → Acetate + Ornithine | cytoplasm | 3.5.1.16, 3.5.1.14 | G_MCZ8392574__46__1 or G_MCZ8389076__46__1 | -
OCBT: Ornithine carbamoyltransferase | Carbamoyl phosphate + Ornithine ⇌ L-Citrulline + H+ + Phosphate | cytoplasm | 2.1.3.3 | G_MCZ8393263__46__1 | -
ARGSS: Argininosuccinate synthase | L-Citrulline + L-Aspartate + ATP → H+ + N(omega)-(L-Arginino)succinate + Diphosphate + AMP | cytoplasm | 6.3.4.5 | G_MCZ8393256__46__1 | -
ARGSL: Argininosuccinate lyase | N(omega)-(L-Arginino)succinate ⇌ L-Arginine + Fumarate | cytoplasm | 4.3.2.1 | G_MCZ8391632__46__1 or G_MCZ8389447__46__1 | -
ARGDC: Arginine decarboxylase | H+ + L-Arginine → Agmatine + CO2 | cytoplasm | 4.1.1.19 | G_MCZ8392378__46__1 | -
AGMT: Agmatinase | H2O + Agmatine → Urea + Putrescine | cytoplasm | 3.5.3.11 | G_MCZ8391417__46__1 | -
PTRCTA: Putrescine Transaminase | 2-Oxoglutarate + Putrescine → 4-Aminobutanal + L-Glutamate | cytoplasm | 2.6.1.29, 2.6.1.82 | G_MCZ8393264__46__1 | -
ABUTD: Aminobutyraldehyde dehydrogenase | 4-Aminobutanal + Nicotinamide adenine dinucleotide + H2O → 2 H+ + 4-Aminobutanoate + Nicotinamide adenine dinucleotide - reduced | cytoplasm | 1.2.1.19, 1.2.1.3, 1.2.1.- | G_MCZ8392231__46__1 | -
ABTA: 4-aminobutyrate transaminase | 2-Oxoglutarate + 4-Aminobutanoate → L-Glutamate + Succinic semialdehyde | cytoplasm | 2.6.1.19 | G_MCZ8393125__46__1 | -
ACOTA: Acetylornithine transaminase | 2-Oxoglutarate + N2-Acetyl-L-ornithine ⇌ N-Acetyl-L-glutamate 5-semialdehyde + L-Glutamate | cytoplasm | 2.6.1.11 | G_MCZ8392607__46__1 or G_MCZ8393264__46__1 | -
AGPR: N-acetyl-g-glutamyl-phosphate reductase | N-Acetyl-L-glutamate 5-semialdehyde + Phosphate + Nicotinamide adenine dinucleotide phosphate ⇌ H+ + Nicotinamide adenine dinucleotide phosphate - reduced + N-Acetyl-L-glutamyl 5-phosphate | cytoplasm | 1.2.1.38 | G_MCZ8392446__46__1 or G_MCZ8389653__46__1 or G_MCZ8389653__46__1 | -
ACGS: N-acetylglutamate synthase | Acetyl-CoA + L-Glutamate → H+ + N-Acetyl-L-glutamate + Coenzyme A | cytoplasm | 2.3.1.1 | G_MCZ8393294__46__1 or G_MCZ8393294__46__1 | -
ACGK: Acetylglutamate kinase | ATP + N-Acetyl-L-glutamate → ADP + N-Acetyl-L-glutamyl 5-phosphate | cytoplasm | 2.7.2.8 | G_MCZ8391467__46__1 | -
GLU5K: Glutamate 5-kinase | ATP + L-Glutamate → ADP + L-Glutamate 5-phosphate | cytoplasm | 2.7.2.11 | G_MCZ8391551__46__1 | -
G5SD: Glutamate-5-semialdehyde dehydrogenase | H+ + Nicotinamide adenine dinucleotide phosphate - reduced + L-Glutamate 5-phosphate → Phosphate + Nicotinamide adenine dinucleotide phosphate + L-Glutamate 5-semialdehyde | cytoplasm | 1.2.1.41 | G_MCZ8392643__46__1 | -
G5SADs: L-glutamate 5-semialdehyde dehydratase (spontaneous) | L-Glutamate 5-semialdehyde → H+ + 1-Pyrroline-5-carboxylate + H2O | cytoplasm | - | none (spontaneous) | -
P5CR: Pyrroline-5-carboxylate reductase | 2 H+ + 1-Pyrroline-5-carboxylate + Nicotinamide adenine dinucleotide phosphate - reduced → Nicotinamide adenine dinucleotide phosphate + L-Proline | cytoplasm | 1.5.1.2 | G_MCZ8389957__46__1 or G_MCZ8389348__46__1 | -
PROD3: Proline dehydrogenase (q8) | Ubiquinone-8 + L-Proline → H+ + Ubiquinol-8 + 1-Pyrroline-5-carboxylate | cytoplasm | - | G_MCZ8390771__46__1 | -
P5CD: 1-pyrroline-5-carboxylate dehydrogenase | Nicotinamide adenine dinucleotide + 1-Pyrroline-5-carboxylate + 2 H2O → H+ + L-Glutamate + Nicotinamide adenine dinucleotide - reduced | cytoplasm | 1.5.1.12, 1.2.1.88 | G_MCZ8390771__46__1 | -
SSALx: Succinate-semialdehyde dehydrogenase (NAD) | Nicotinamide adenine dinucleotide + H2O + Succinic semialdehyde → 2 H+ + Succinate + Nicotinamide adenine dinucleotide - reduced | cytoplasm | 1.2.1.16, 1.2.1.24 | G_MCZ8393126__46__1 | -
SSALy: Succinate-semialdehyde dehydrogenase (NADP) | Nicotinamide adenine dinucleotide phosphate + H2O + Succinic semialdehyde → 2 H+ + Succinate + Nicotinamide adenine dinucleotide phosphate - reduced | cytoplasm | 1.2.1.79, 1.2.1.16 | G_MCZ8393126__46__1 | -
GHBDHx: Gamma-hydroxybutyrate dehydrogenase (NADH) | H+ + Nicotinamide adenine dinucleotide - reduced + Succinic semialdehyde ⇌ Gamma-hydroxybutyrate + Nicotinamide adenine dinucleotide | cytoplasm | 1.1.1.61 | G_MCZ8394226__46__1 | -
SPMS: Spermidine synthase | S-Adenosylmethioninamine + Putrescine → H+ + 5-Methylthioadenosine + Spermidine | cytoplasm | 2.5.1.16 | G_MCZ8392691__46__1 | -
SPMDAT1: Spermidine acetyltransferase | Acetyl-CoA + Spermidine → H+ + N1-Acetylspermidine + Coenzyme A | cytoplasm | 2.3.1.57 | G_MCZ8391644__46__1 | -
SPMDAT2: Spermidine acetyltransferase (N8) | Acetyl-CoA + Spermidine → H+ + N8-Acetylspermidine + Coenzyme A | cytoplasm | 2.6.1.29, 2.3.1.57 | G_MCZ8391644__46__1 | -
GSPMDS: Glutathionylspermidine synthetase | Reduced glutathione + ATP + Spermidine → H+ + ADP + Phosphate + Glutathionylspermidine | cytoplasm | 6.3.1.8, 6.3.1.9 | G_MCZ8389138__46__1 | -
GSPMDA: Glutathionylspermidine amidase | Glutathionylspermidine + H2O → Reduced glutathione + Spermidine | cytoplasm | 3.5.1.-, 3.5.1.78 | G_MCZ8389138__46__1 | -
ORNDC: Ornithine Decarboxylase | H+ + Ornithine → Putrescine + CO2 | cytoplasm | 4.1.1.17 | G_MCZ8392378__46__1 | -
SOTA: Succinylornithine transaminase | 2-Oxoglutarate + N2-Succinyl-L-ornithine → N2-Succinyl-L-glutamate 5-semialdehyde + L-Glutamate | cytoplasm | 2.6.1.81 | G_MCZ8392607__46__1 | -
SGSAD: Succinylglutamic semialdehyde dehydrogenase | N2-Succinyl-L-glutamate 5-semialdehyde + Nicotinamide adenine dinucleotide + H2O → 2 H+ + N2-Succinyl-L-glutamate + Nicotinamide adenine dinucleotide - reduced | cytoplasm | 1.2.1.71 | G_MCZ8391451__46__1 | -
CBPS: Carbamoyl-phosphate synthase (glutamine-hydrolysing) | 2 ATP + L-Glutamine + Bicarbonate + H2O → 2 H+ + 2 ADP + Phosphate + L-Glutamate + Carbamoyl phosphate | cytoplasm | 6.3.5.5 | G_MCZ8392774__46__1 and G_MCZ8392773__46__1 | -
ARGDCpp: Arginine decarboxylase | H+ + L-Arginine → Agmatine + CO2 | periplasm | 4.1.1.19 | G_MCZ8392378__46__1 | -
AMPTASEPG: Aminopeptidase (pro-gly) | L-Prolinylglycine + H2O → Glycine + L-Proline | cytoplasm | - | G_MCZ8391200__46__1 or G_MCZ8390718__46__1 | -
ADMDC: Adenosylmethionine decarboxylase | H+ + S-Adenosyl-L-methionine → S-Adenosylmethioninamine + CO2 | cytoplasm | 4.1.1.50 | G_MCZ8392696__46__1 | -
APCS: Aminopropylcadaverine synthase | 1,5-Diaminopentane + S-Adenosylmethioninamine → H+ + 5-Methylthioadenosine + N-3-aminopropyl-1,5-diaminopentane | cytoplasm | 2.5.1.16 | G_MCZ8392691__46__1 | -